Propanoate metabolism in Pseudomonas putida KT2440
Subsystem of m9-EX_fer_e:2.91Context_Model (extrevaro/e-merlin), a genome-scale metabolic model of Pseudomonas putida KT2440. It holds 3 reactions and 3 genes.
The model file names no subsystems; reactions are grouped by the subsystem or pathway that their identifiers have in BiGG, VMH, KEGG or MetaCyc, so a group may be only a fragment of its pathway.

reaction | equation | compartment | EC | gene rule | PMID
ACS2: Acetyl-CoA synthase (propionate) | ATP C10H12N5O13P3 + CoA + Propionate (n-C3:0) → AMP C10H12N5O7P + Propanoyl-CoA + Diphosphate | cytosol | 6.2.1.17 | PP_2351 | -
MMTSAO: (S)-Methylmalonate semialdehyde:NAD+ oxidoreductase (CoA-propanoylating) | CoA + (S)-Methylmalonate semialdehyde + NAD+ → CO2 + NADH + Propanoyl-CoA | cytosol | 1.2.1.27 | PP_4667 | -
AACOAT: Acetoacetyl-CoA:acetate CoA-transferase | Acetoacetate + ATP C10H12N5O13P3 + CoA → Acetoacetyl-CoA + AMP C10H12N5O7P + Diphosphate | cytosol | 6.2.1.16 | PP_3071 | -

Genes: PP_2351, PP_4667, PP_3071